Phenylalanine, tyrosine and tryptophan biosynthesis in Ruminococcus bicirculans (ex Wegman et al. 2014)
Subsystem of 1160721.0 (lanl/friendlyNets), a genome-scale metabolic model of Ruminococcus bicirculans (ex Wegman et al. 2014). It holds 18 reactions and 15 genes.
The model file names no subsystems; reactions are grouped by the subsystem or pathway that their identifiers have in BiGG, VMH, KEGG or MetaCyc, so a group may be only a fragment of its pathway.

1. ATP:shikimate 3-phosphotransferase, EC 2.7.1.71
   Shikimate + ATP → 3-phosphoshikimate + ADP + H+  (cytosol)
   Genes: CCO05456.1

2. Phosphoenolpyruvate:3-phosphoshikimate 5-O-(1-carboxyvinyl)-transferase, EC 2.5.1.19
   Phosphoenolpyruvate + 3-phosphoshikimate ⇌ Phosphate + 5-O--1-Carboxyvinyl-3-phosphoshikimate  (cytosol)
   Genes: CCO04563.1

3. 5-O-(1-Carboxyvinyl)-3-phosphoshikimate phosphate-lyase (chorismate-forming), EC 4.2.3.5
   5-O--1-Carboxyvinyl-3-phosphoshikimate → Phosphate + Chorismate  (cytosol)
   Genes: CCO04564.1

4. Chorismate pyruvate-lyase (amino-accepting), EC 4.1.3.27
   Chorismate + L-Glutamine → Anthranilate + Pyruvate + L-Glutamate + H+  (cytosol)
   Genes: CCO04923.1

5. N-(5-Phospho-D-ribosyl)anthranilate:pyrophosphate phosphoribosyl-transferase, EC 2.4.2.18
   Anthranilate + PRPP → PPi + H+ + N-5-phosphoribosyl-anthranilate  (cytosol)
   Genes: CCO04921.1

6. N-(5-Phospho-beta-D-ribosyl)anthranilate ketol-isomerase, EC 5.3.1.24
   N-5-phosphoribosyl-anthranilate ⇌ 1-(2-carboxyphenylamino)-1-deoxyribulose 5-phosphate  (cytosol)
   Genes: CCO04919.1

7. 1-(2-Carboxyphenylamino)-1-deoxy-D-ribulose-5-phosphate carboxy-lyase(cyclizing), EC 4.1.1.48
   H+ + 1-(2-carboxyphenylamino)-1-deoxyribulose 5-phosphate → H2O + CO2 + Indoleglycerol phosphate  (cytosol)
   Genes: CCO04920.1

8. (1S,2R)-1-C-(indol-3-yl)glycerol 3-phosphate D-glyceraldehyde-3-phosphate-lyase, EC 4.1.2.8, 4.2.1.20
   Indoleglycerol phosphate ⇌ Glyceraldehyde3-phosphate + indol  (cytosol)
   Genes: CCO04918.1 and CCO04917.1

9. L-serine hydro-lyase (adding indole; L-tryptophan-forming), EC 4.2.1.122, 4.2.1.20
   L-Serine + indol → L-Tryptophan + H2O  (cytosol)
   Genes: CCO04918.1 and CCO04917.1

10. Chorismate pyruvatemutase, EC 5.4.99.5
   Chorismate → Prephenate  (cytosol)
   Genes: CCO05873.1 or CCO05873.1

11. Prephenate:NAD+ oxidoreductase(decarboxylating), EC 1.3.1.12
   Prephenate + NAD → p-hydroxyphenylpyruvate + NADH + CO2  (cytosol)
   Genes: CCO05155.1 or CCO04563.1

12. Prephenate:NADP+ oxidoreductase(decarboxylating), EC 1.3.1.13
   NADP + Prephenate → NADPH + CO2 + p-hydroxyphenylpyruvate  (cytosol)
   Genes: CCO05155.1

13. prephenate hydro-lyase (decarboxylating; phenylpyruvate-forming), EC 4.2.1.51, 4.2.1.91
   H+ + Prephenate → Phenylpyruvate + H2O + CO2  (cytosol)
   Genes: CCO05873.1 or CCO05873.1

14. chorismate pyruvate-lyase (amino-accepting; anthranilate-forming), EC 4.1.3.27
   NH3 + Chorismate → H2O + Pyruvate + H+ + Anthranilate  (cytosol)
   Genes: CCO04923.1

15. Shikimate:NADP+ 3-oxidoreductase, EC 1.1.1.25, 1.1.1.282
   NADP + Shikimate ⇌ 3-Dehydroshikimate + NADPH + H+  (cytosol)
   Genes: CCO05455.1

16. Phosphoenolpyruvate:D-erythrose-4-phosphate C-(1-carboxyvinyl)transferase (phosphate hydrolysing, 2-carboxy-2-oxoethyl-forming), EC 2.5.1.54, 4.1.2.15
   H2O + Phosphoenolpyruvate + D-Erythrose4-phosphate → Phosphate + DAHP  (cytosol)
   Genes: CCO04560.1

17. 2-Dehydro-3-deoxy-D-arabino-heptonate 7-phosphate phosphate-lyase (cyclyzing), EC 4.2.3.4
   DAHP → 5-Dehydroquinate + Phosphate  (cytosol)
   Genes: CCO04562.1

18. 3-Dehydroquinate hydro-lyase, EC 4.2.1.10
   5-Dehydroquinate → H2O + 3-Dehydroshikimate  (cytosol)
   Genes: CCO05089.1